T_47D_Zielinski_2017_core (PhysiCelldFBA/dfba_sbml_models): R Group Synthesis
Organism: Homo sapiens
5 reactions.
The model file names no subsystems; reactions are grouped by the subsystem or pathway that their identifiers have in BiGG, VMH, KEGG or MetaCyc, so a group may be only a fragment of its pathway.

reaction | equation | compartment | EC | gene rule | PMID
ARTCOAL1: R group coenzyme a ligase | R total Coenzyme A + H2O <=> R total + CoA + H+ | cytosol | - | - | -
ARTCOAL2: R group coenzyme a ligase | R total 2 coenzyme A + H2O <=> R total 2 position + CoA + H+ | cytosol | - | - | -
ARTPLM1: R group to palmitate conversion | R total Coenzyme A <=> Palmitoyl-CoA (n-C16:0CoA) | cytosol | - | - | -
ARTFR11: R group artificial flux | Palmitoyl-CoA (n-C16:0CoA) => R group 1 Coenzyme A homo sapiens | cytosol | - | - | -
ARTPLM2: R group to palmitate conversion | R total 2 coenzyme A <=> Palmitoyl-CoA (n-C16:0CoA) | cytosol | - | - | -